# De Novo Triacylglycerol Biosynthesis TG(16:1(9Z)/16:1(9Z)/18:1(9Z)) (SMP0089488, PW090508)

Organism: Rattus norvegicus
Category: Metabolic

## Description
A triglyceride (TG, triacylglycerol, TAG, or triacylglyceride) is an ester derived from glycerol and three fatty acids. Triglycerides are the main constituents of body fat in humans and other animals, as well as vegetable fat. They are also present in the blood to enable the bidirectional transference of adipose fat and blood glucose from the liver, and are a major component of human skin oils (Wikipedia). De novo biosynthesis of triglycerides is also known as the phosphatidic acid pathway, and it is mainly associated with the liver and adipose tissue. All membrane-localized enzymes are coloured dark green in the image. First, dihydroxyacetone phosphate (or glycerone phosphate) from glycolysis is used by the cytosolic enzyme glycerol-3-phosphate dehydrogenase [NAD(+)] to synthesize sn-glycerol 3-phosphate. Second, the mitochondrial outer membrane enzyme glycerol-3-phosphate acyltransferase esterifies an acyl-group to the sn-1 position of sn-glycerol 3-phosphate to form 1-acyl-sn-glycerol 3-phosphate (lysophosphatidic acid or LPA). The next three steps are localized to the endoplasmic reticulum membrane. The enzyme 1-acyl-sn-glycerol-3-phosphate acyltransferase converts LPA into phosphatidic acid (1,2-diacyl-sn-glycerol 3-phosphate) by esterifying an acyl-group to the sn-2 position of the glycerol backbone. Next, magnesium-dependent phosphatidate phosphatase catalyzes the conversion of phosphatidic acid into diacylglycerol. Last, the enzyme diacylglycerol O-acyltransferase synthesizes triacylglycerol from diacylglycerol and a fatty acyl-CoA.

## Reactions
1. NADH + Dihydroxyacetone phosphate + Hydrogen Ion => NAD + Glycerol 3-phosphate; catalyst: Glycerol-3-phosphate dehydrogenase [NAD(+)], cytoplasmic (Gpd1l)
2. Palmitoleyl-CoA + Glycerol 3-phosphate => Coenzyme A + LPA(16:1(9Z)/0:0); catalyst: Glycerol-3-phosphate acyltransferase 2, mitochondrial (Gpat2)
3. Transport: LPA(16:1(9Z)/0:0) [Mitochondrial Outer Membrane] => LPA(16:1(9Z)/0:0) [Endoplasmic Reticulum Membrane]
4. LPA(16:1(9Z)/0:0) + Palmitoleyl-CoA => Coenzyme A + PA(16:1(9Z)/16:1(9Z)); catalyst: 1-acylglycerol-3-phosphate O-acyltransferase 1
5. Water + PA(16:1(9Z)/16:1(9Z)) => DG(16:1(9Z)/16:1(9Z)/0:0) + Phosphate; catalyst: Lipin 2
6. DG(16:1(9Z)/16:1(9Z)/0:0) + Oleoyl-CoA => Coenzyme A + TG(16:1(9Z)/16:1(9Z)/18:1(9Z))[iso3]; catalyst: Diacylglycerol O-acyltransferase (Dgat1)

## Linked pathways
Glycolysis via Dihydroxyacetone phosphate

## Proteins
Glycerol-3-phosphate dehydrogenase [NAD(+)] (Gpd1l, D3ZAP9); Glycerol-3-phosphate acyltransferase 2, mitochondrial (Gpat2, D3ZI76); 1-acylglycerol-3-phosphate O-acyltransferase 1; Lipin 2; Diacylglycerol O-acyltransferase 1 (Dgat1, Q9ERM3)

## Metabolites
Coenzyme A; DG(16:1(9Z)/16:1(9Z)/0:0); Dihydroxyacetone phosphate; Glycerol 3-phosphate; Hydrogen Ion; LPA(16:1(9Z)/0:0); NAD; NADH; Oleoyl-CoA; PA(16:1(9Z)/16:1(9Z)); Palmitoleyl-CoA; Phosphate; TG(16:1(9Z)/16:1(9Z)/18:1(9Z))[iso3]; Water